One subsystem of Brevibacterium_linens_Metacyc (JunGeng/Microbiota-D3), a genome-scale metabolic model of Brevibacterium linens: 3 reactions and 2 genes.

1. ribulose-phosphate 3-epimerase;ribulose phosphate 3-epimerase;pentose-5-phosphate 3-epimerase, EC 5.1.3.1
   D-ribulose 5-phosphate ⇌ D-xylulose 5-phosphate  (system)
   Genes: WP_039207440.1

2. transketolase;D-fructose 6-phosphate:D-glyceraldehyde-3-phosphate glycolaldehydetransferase, EC 2.2.1.1
   D-erythrose 4-phosphate + D-xylulose 5-phosphate ⇌ beta-D-fructofuranose 6-phosphate + D-glyceraldehyde 3-phosphate  (system)
   Genes: WP_062861695.1

3. transketolase;sedoheptulose-7-phosphate:D-glyceraldehyde-3-phosphate glycoaldehyde transferase, EC 2.2.1.1
   Sedoheptulose7-phosphate + D-glyceraldehyde 3-phosphate ⇌ ribose-5-phosphate + D-xylulose 5-phosphate  (system)
   Genes: WP_062861695.1

Subsystem: pentose phosphate pathway (partial)